BY (cumbof/muODE): 6-gingerol analog biosynthesis (engineered)
Organism: an organism or community that the file does not name
44 reactions and 5 genes.

1. Butanoate:CoA ligase (AMP-forming), EC 6.2.1.2, 6.2.1.3
   ATP + CoA + Butyrate -> PPi + H+ + AMP + Butyryl-CoA  (cytosol)
   Genes: CM170637_1_1482 or CM170637_1_17 or CM170637_1_645
   KEGG R01176; MetaNetX MNXR106852

2. Palmitate:CoA ligase (AMP-forming), EC 6.2.1.2, 6.2.1.3
   ATP + CoA + Palmitate -> PPi + H+ + AMP + Palmitoyl-CoA  (cytosol)
   Genes: CM170637_1_1482 or CM170637_1_17 or CM170637_1_645
   KEGG R01280; MetaNetX MNXR99153

3. acyl-CoA oxidase (hexadecanoyl-CoA), peroxisomal, EC 1.3.3.6
   O2 + Palmitoyl-CoA -> H2O2 + (2E)-Hexadecenoyl-CoA  (cytosol)
   Genes: CM170637_1_3200

4. 4-Coumarate:CoA ligase (AMP-forming), EC 6.2.1.12
   ATP + CoA + 4-Coumarate -> PPi + H+ + AMP + 4-Coumaroyl-CoA  (cytosol)
   Genes: CM170637_1_1409
   KEGG R01616; MetaNetX MNXR94998

5. Caffeate:CoA ligase (AMP-forming), EC 6.2.1.12
   ATP + CoA + Caffeate -> PPi + H+ + AMP + Caffeoyl-CoA  (cytosol)
   Genes: CM170637_1_1409
   KEGG R01943; MetaNetX MNXR96446

6. Ferulate:CoA ligase (AMP-forming), EC 6.2.1.34
   ATP + CoA + Ferulate -> PPi + H+ + AMP + Feruloyl-CoA  (cytosol)
   Genes: CM170637_1_1409 or CM170637_1_1482
   KEGG R02194; MetaNetX MNXR99582

7. Sinapate:CoA ligase (AMP-forming), EC 6.2.1.12
   ATP + CoA + Sinapate -> PPi + H+ + AMP + Sinapoyl-CoA  (cytosol)
   Genes: CM170637_1_1409
   KEGG R02221; MetaNetX MNXR107386

8. trans-Cinnamate:CoA ligase (AMP-forming), EC 6.2.1.12
   ATP + CoA + (E)-Cinnamate -> PPi + H+ + AMP + Cinnamoyl-CoA  (cytosol)
   Genes: CM170637_1_1409 or CM170637_1_1482
   KEGG R02255; MetaNetX MNXR107411

9. 4-coumarate:CoA ligase (AMP-forming), EC 6.2.1.12
   ATP + CoA + 5-Hydroxyferulate -> PPi + AMP + 5-Hydroxyferuloyl-CoA  (cytosol)
   Genes: CM170637_1_1409
   KEGG R06583; MetaNetX MNXR110369

10. FACOAL140(ISO), EC 6.2.1.2, 6.2.1.3
   ATP + CoA + fa1 -> PPi + AMP + fa1coa  (cytosol)
   Genes: CM170637_1_1482 or CM170637_1_17 or CM170637_1_645

11. FACOAL150(anteiso), EC 6.2.1.2, 6.2.1.3
   ATP + CoA + fa4 -> PPi + AMP + fa4coa  (cytosol)
   Genes: CM170637_1_1482 or CM170637_1_17 or CM170637_1_645

12. FACOAL150(ISO), EC 6.2.1.2, 6.2.1.3
   ATP + CoA + fa3 -> PPi + AMP + fa3coa  (cytosol)
   Genes: CM170637_1_1482 or CM170637_1_17 or CM170637_1_645

13. FACOAL160(ISO), EC 6.2.1.2, 6.2.1.3
   ATP + CoA + fa6 -> PPi + AMP + fa6coa  (cytosol)
   Genes: CM170637_1_1482 or CM170637_1_17 or CM170637_1_645

14. FACOAL170(anteiso), EC 6.2.1.2, 6.2.1.3
   ATP + CoA + fa12 -> PPi + AMP + fa12coa  (cytosol)
   Genes: CM170637_1_1482 or CM170637_1_17 or CM170637_1_645

15. FACOAL170(ISO), EC 6.2.1.2, 6.2.1.3
   ATP + CoA + fa11 -> PPi + AMP + fa11coa  (cytosol)
   Genes: CM170637_1_1482 or CM170637_1_17 or CM170637_1_645

16. acyl-coenzyme A ligase, EC 6.2.1.2, 6.2.1.3
   ATP + CoA + Myristic acid -> PPi + H+ + AMP + Myristoyl-CoA  (cytosol)
   Genes: CM170637_1_1482 or CM170637_1_17 or CM170637_1_645

17. acyl-CoA oxidase, EC 1.3.3.6
   O2 + Myristoyl-CoA -> H2O2 + (2E)-Tetradecenoyl-CoA  (cytosol)
   Genes: CM170637_1_3200

18. fatty-acid-CoA ligase (decanoate transport via vectoral Co-A coupling), EC 6.2.1.2, 6.2.1.3
   ATP [cytosol] + CoA [cytosol] + H+ [extracellular space] + Decanoate [extracellular space] -> PPi [cytosol] + 2 H+ [cytosol] + AMP [cytosol] + Decanoyl-CoA [cytosol]
   Genes: CM170637_1_1482 or CM170637_1_17 or CM170637_1_645

19. acyl-CoA oxidase (decanoyl-CoA), peroxisomal, EC 1.3.3.6
   O2 + Decanoyl-CoA -> H2O2 + (2E)-Decenoyl-CoA  (cytosol)
   Genes: CM170637_1_3200

20. fatty-acid-CoA ligase (dodecanoate transport via vectoral Co-A coupling), EC 6.2.1.2, 6.2.1.3
   ATP [cytosol] + CoA [cytosol] + H+ [extracellular space] + ddca [extracellular space] -> PPi [cytosol] + 2 H+ [cytosol] + AMP [cytosol] + Lauroyl-CoA [cytosol]
   Genes: CM170637_1_1482 or CM170637_1_17 or CM170637_1_645

21. acyl-CoA oxidase (dodecanoyl-CoA), peroxisomal, EC 1.3.3.6
   O2 + Lauroyl-CoA -> H2O2 + (2E)-Dodecenoyl-CoA  (cytosol)
   Genes: CM170637_1_3200

22. fatty-acid-CoA ligase (tetradecanoate transport via vectoral Co-A coupling), EC 6.2.1.2, 6.2.1.3
   ATP [cytosol] + CoA [cytosol] + H+ [extracellular space] + Myristic acid [extracellular space] -> PPi [cytosol] + 2 H+ [cytosol] + AMP [cytosol] + Myristoyl-CoA [cytosol]
   Genes: CM170637_1_1482 or CM170637_1_17 or CM170637_1_645

23. fatty-acid-CoA ligase (tetradecenoate transport via vectoral Co-A coupling), EC 6.2.1.2, 6.2.1.3
   ATP [cytosol] + CoA [cytosol] + H+ [extracellular space] + tetradecenoate [extracellular space] -> PPi [cytosol] + H+ [cytosol] + AMP [cytosol] + Tetradecenoyl-CoA [cytosol]
   Genes: CM170637_1_1482 or CM170637_1_17 or CM170637_1_645

24. fatty-acid-CoA ligase (hexadecanoate transport via vectoral Co-A coupling), EC 6.2.1.2, 6.2.1.3
   ATP [cytosol] + CoA [cytosol] + H+ [extracellular space] + Palmitate [extracellular space] -> PPi [cytosol] + 2 H+ [cytosol] + AMP [cytosol] + Palmitoyl-CoA [cytosol]
   Genes: CM170637_1_1482 or CM170637_1_17 or CM170637_1_645

25. fatty-acid-CoA ligase (hexadecenoate transport via vectoral Co-A coupling), EC 6.2.1.2, 6.2.1.3
   ATP [cytosol] + CoA [cytosol] + H+ [extracellular space] + hexadecenoate [extracellular space] -> PPi [cytosol] + H+ [cytosol] + AMP [cytosol] + Hexadecenoyl-CoA [cytosol]
   Genes: CM170637_1_1482 or CM170637_1_17 or CM170637_1_645

26. fatty-acid-CoA ligase (octadecanoate transport via vectoral Co-A coupling), EC 6.2.1.2, 6.2.1.3
   ATP [cytosol] + CoA [cytosol] + H+ [extracellular space] + ocdca [extracellular space] -> PPi [cytosol] + 2 H+ [cytosol] + AMP [cytosol] + strcoa [cytosol]
   Genes: CM170637_1_1482 or CM170637_1_17 or CM170637_1_645

27. acyl-CoA oxidase (octadecanoyl-CoA), peroxisomal, EC 1.3.3.6
   H+ + O2 + strcoa -> H2O2 + (2E)-Octadecenoyl-CoA  (cytosol)
   Genes: CM170637_1_3200

28. fatty-acid-CoA ligase (octadecenoate transport via vectoral Co-A coupling), EC 6.2.1.2, 6.2.1.3
   ATP [cytosol] + CoA [cytosol] + H+ [extracellular space] + octadecenoate [extracellular space] -> PPi [cytosol] + H+ [cytosol] + AMP [cytosol] + Octadecenoyl-CoA [cytosol]
   Genes: CM170637_1_1482 or CM170637_1_17 or CM170637_1_645

29. fatty-acid-CoA ligase (hexanoate transport via vectoral Co-A coupling), EC 6.2.1.2, 6.2.1.3
   ATP [cytosol] + CoA [cytosol] + H+ [extracellular space] + Hexanoate [extracellular space] -> PPi [cytosol] + 2 H+ [cytosol] + AMP [cytosol] + Hexanoyl-CoA [cytosol]
   Genes: CM170637_1_1482 or CM170637_1_17 or CM170637_1_645

30. fatty-acid-CoA ligase (octanoate transport via vectoral Co-A coupling), EC 6.2.1.2, 6.2.1.3
   ATP [cytosol] + CoA [cytosol] + H+ [extracellular space] + octanoate [extracellular space] -> PPi [cytosol] + 2 H+ [cytosol] + AMP [cytosol] + Octanoyl-CoA [cytosol]
   Genes: CM170637_1_1482 or CM170637_1_17 or CM170637_1_645

31. octanoyl-CoA ligase, EC 6.2.1.2, 6.2.1.3
   ATP + CoA + octanoate -> PPi + H+ + AMP + Octanoyl-CoA  (cytosol)
   Genes: CM170637_1_1482 or CM170637_1_17 or CM170637_1_645
   MetaNetX MNXR99205

32. fatty-acid--CoA ligase (octadecynoate), EC 6.2.1.2, 6.2.1.3
   ATP + CoA + octadecynoate -> PPi + AMP + Octadecynoyl-CoA  (cytosol)
   Genes: CM170637_1_1482 or CM170637_1_17 or CM170637_1_645

33. acyl-coenzyme A ligase, EC 6.2.1.2, 6.2.1.3
   ATP + CoA + ocdca -> PPi + H+ + AMP + strcoa  (cytosol)
   Genes: CM170637_1_1482 or CM170637_1_17 or CM170637_1_645
   MetaNetX MNXR99164

34. acyl-coenzyme A ligase, EC 6.2.1.2, 6.2.1.3
   ATP + CoA + ddca -> PPi + H+ + AMP + Lauroyl-CoA  (cytosol)
   Genes: CM170637_1_1482 or CM170637_1_17 or CM170637_1_645
   MetaNetX MNXR120051

35. fatty-acid--CoA ligase (decanoate), peroxisomal, EC 6.2.1.2, 6.2.1.3
   ATP + CoA + Decanoate -> PPi + H+ + AMP + Decanoyl-CoA  (cytosol)
   Genes: CM170637_1_1482 or CM170637_1_17 or CM170637_1_645
   MetaNetX MNXR118203

36. fatty-acid--CoA ligase (Iso-C16:1), EC 6.2.1.2, 6.2.1.3
   ATP + CoA + Fatty acid (Iso-C16:1) <-> PPi + H+ + AMP + Iso-C16:1 CoA  (cytosol)
   Genes: CM170637_1_1482 or CM170637_1_17 or CM170637_1_645

37. fatty-acid--CoA ligase (anteiso-C17:1), EC 6.2.1.2, 6.2.1.3
   ATP + CoA + Fatty acid (Anteiso-C17:1) <-> PPi + H+ + AMP + Anteiso-C17:1 CoA  (cytosol)
   Genes: CM170637_1_1482 or CM170637_1_17 or CM170637_1_645

38. fatty-acid--CoA ligase (Iso-C17:1), EC 6.2.1.2, 6.2.1.3
   ATP + CoA + Fatty acid (Iso-C17:1) <-> PPi + H+ + AMP + Iso-C17:1 CoA  (cytosol)
   Genes: CM170637_1_1482 or CM170637_1_17 or CM170637_1_645

39. fatty-acid--CoA ligase (Iso-C14:0), EC 6.2.1.2, 6.2.1.3
   ATP + CoA + fa1 -> PPi + AMP + Iso-C14:0 CoA  (cytosol)
   Genes: CM170637_1_1482 or CM170637_1_17 or CM170637_1_645

40. fatty-acid--CoA ligase (anteiso-C15:0), EC 6.2.1.2, 6.2.1.3
   ATP + CoA + fa4 -> PPi + AMP + Anteiso-C15:0 CoA  (cytosol)
   Genes: CM170637_1_1482 or CM170637_1_17 or CM170637_1_645

41. fatty-acid--CoA ligase (Iso-C15:0), EC 6.2.1.2, 6.2.1.3
   ATP + CoA + fa3 -> PPi + AMP + Iso-C15:0 CoA  (cytosol)
   Genes: CM170637_1_1482 or CM170637_1_17 or CM170637_1_645

42. fatty-acid--CoA ligase (Iso-C16:0), EC 6.2.1.2, 6.2.1.3
   ATP + CoA + fa6 -> PPi + AMP + Iso-C16:0 CoA  (cytosol)
   Genes: CM170637_1_1482 or CM170637_1_17 or CM170637_1_645

43. fatty-acid--CoA ligase (Iso-C17:0), EC 6.2.1.2, 6.2.1.3
   ATP + CoA + fa11 -> PPi + AMP + Iso-C17:0 CoA  (cytosol)
   Genes: CM170637_1_1482 or CM170637_1_17 or CM170637_1_645

44. acyl coa transferase (c18:1(c9)), EC 6.2.1.2, 6.2.1.3
   ATP + CoA + Oleate -> PPi + H+ + AMP + cis-octadec-9-enoyl-coa  (cytosol)
   Genes: CM170637_1_1482 or CM170637_1_17 or CM170637_1_645
   MetaNetX MNXR122919

Genes: CM170637_1_1482, CM170637_1_17, CM170637_1_645, CM170637_1_1409, CM170637_1_3200